halo_keggmodel_30 (Halo-GEM): Drug metabolism - other enzymes
Organism: an organism that the file does not name
17 reactions and 11 genes.

1. 5'-deoxy-5-fluorocytidine aminohydrolase, EC 3.5.4.5
   H2O + 5'-Deoxy-5-fluorocytidine -> Ammonia + 5'-Deoxy-5-fluorouridine  (system)
   Genes: g2887
   Note: Included by getKEGGModelFromOrganism (using HMMs)

2. 5'-deoxy-5-fluorouridine:phosphate deoxy-alpha-D-ribosyltransferase, EC 2.4.2.4
   Orthophosphate + 5'-Deoxy-5-fluorouridine -> 5-FU + 5-Deoxyribose-1-phosphate  (system)
   Genes: g2890
   Note: Included by getKEGGModelFromOrganism (using HMMs)

3. 5-fluorodeoxyuridine:phosphate deoxy-alpha-D-ribosyltransferase, EC 2.4.2.4
   2-Deoxy-D-ribose 1-phosphate + 5-FU <-> Orthophosphate + 5-Fluorodeoxyuridine  (system)
   Genes: g2890
   Note: Included by getKEGGModelFromOrganism (using HMMs)

4. 5,6-dihydro-5-fluorouracil amidohydrolase, EC 3.5.2.2
   H2O + 5,6-Dihydro-5-fluorouracil -> alpha-Fluoro-beta-ureidopropionic acid  (system)
   Genes: g1435
   Note: Included by getKEGGModelFromOrganism (using HMMs)

5. alpha-fluoro-beta-ureidopropionic acid amidohydrolase, EC 3.5.1.6
   H2O + alpha-Fluoro-beta-ureidopropionic acid -> CO2 + Ammonia + alpha-Fluoro-beta-alanine  (system)
   Genes: g1434
   Note: Included by getKEGGModelFromOrganism (using HMMs)

6. S-adenosyl-L-methionine:6-mercaptopurin S-methyltransferase, EC 2.1.1.67
   S-Adenosyl-L-methionine + 6-Mercaptopurine -> S-Adenosyl-L-homocysteine + 6-Methylmercaptopurine  (system)
   Genes: g3189
   Note: Included by getKEGGModelFromOrganism (using HMMs)

7. 6-methylthiopurine 5'-monophosphate ribonucleotide:diphosphate phospho-D-ribosyltransferase, EC 2.4.2.8
   5-Phospho-alpha-D-ribose 1-diphosphate + 6-Methylmercaptopurine -> Diphosphate + 6-Methylthiopurine 5'-monophosphate ribonucleotide  (system)
   Genes: g3683
   Note: Included by getKEGGModelFromOrganism (using HMMs)

8. 6-thioinosine 5'-monophosphate:diphosphate phospho-D-ribosyltransferase, EC 2.4.2.8
   5-Phospho-alpha-D-ribose 1-diphosphate + 6-Mercaptopurine -> Diphosphate + 6-Thioinosine-5'-monophosphate  (system)
   Genes: g3683
   Note: Included by getKEGGModelFromOrganism (using HMMs)

9. S-adenosyl-L-methionine:6-thioinosine 5'-monophosphate S-methyltransferase, EC 2.1.1.67
   S-Adenosyl-L-methionine + 6-Thioinosine-5'-monophosphate -> S-Adenosyl-L-homocysteine + 6-Methylthiopurine 5'-monophosphate ribonucleotide  (system)
   Genes: g3189
   Note: Included by getKEGGModelFromOrganism (using HMMs)

10. 6-thioinosine 5'-monophosphate:NAD+ oxidoreductase, EC 1.1.1.205
   H2O + NAD+ + 6-Thioinosine-5'-monophosphate -> NADH + H+ + 6-Thioxanthine 5'-monophosphate  (system)
   Genes: g2741
   Note: Included by getKEGGModelFromOrganism (using HMMs)

11. 6-thioxanthine 5'-monophosphate:L-glutamine amido-ligase (AMP-forming), EC 6.3.5.2
   H2O + ATP + L-Glutamine + 6-Thioxanthine 5'-monophosphate -> Diphosphate + AMP + L-Glutamate + 6-Thioguanosine monophosphate  (system)
   Genes: g2742
   Note: Included by getKEGGModelFromOrganism (using HMMs)

12. S-adenosyl-L-methionine:6-thioguanosine monophosphate S-methyltransferase, EC 2.1.1.67
   S-Adenosyl-L-methionine + 6-Thioguanosine monophosphate -> S-Adenosyl-L-homocysteine + 6-Methylthioguanosine monophosphate  (system)
   Genes: g3189
   Note: Included by getKEGGModelFromOrganism (using HMMs)

13. 6-thioguanosine monophosphate:diphosphate phospho-D-ribosyltransferase, EC 2.4.2.8
   5-Phospho-alpha-D-ribose 1-diphosphate + Thioguanine -> Diphosphate + 6-Thioguanosine monophosphate  (system)
   Genes: g3683
   Note: Included by getKEGGModelFromOrganism (using HMMs)

14. ATP:5-fluorouridine-diphosphate phosphotransferase, EC 2.7.4.6
   ATP + 5-Fluorouridine diphosphate -> ADP + 5-Fluorouridine triphosphate  (system)
   Genes: g2611
   Note: Included by getKEGGModelFromOrganism (using HMMs)

15. ATP:5-fluorodeoxyuridine-diphosphate phosphotransferase, EC 2.7.4.6
   ATP + 5-Fluorodeoxyuridine diphosphate -> ADP + 5-Fluorodeoxyuridine triphosphate  (system)
   Genes: g2611
   Note: Included by getKEGGModelFromOrganism (using HMMs)

16. 5-fluorodeoxyuridine-triphosphate diphosphohydrolase, EC 3.6.1.23
   H2O + 5-Fluorodeoxyuridine triphosphate -> Diphosphate + 5-Fluorodeoxyuridine monophosphate  (system)
   Genes: g2441
   Note: Included by getKEGGModelFromOrganism (using HMMs)

17. isoniazid:hydrogen-peroxide oxidoreductase, EC 1.11.1.21, 1.11.2.2
   Hydrogen peroxide + Isoniazid -> 2 H2O + Diimine + Isonicotinoyl radical  (system)
   Genes: g1535
   Note: Included by getKEGGModelFromOrganism (using HMMs)

Genes: g2887, g2890, g1435, g1434, g3189, g3683, g2741, g2742, g2611, g2441, g1535